Heme Biosynthesis in an organism or community that the file does not name
Subsystem of Model Exported from COBRA Toolbox (davissineath/oncovirus-hpv), a genome-scale metabolic model of an organism or community that the file does not name. It holds 5 reactions and 3 genes.
The model file names no subsystems; reactions are grouped by the subsystem or pathway that their identifiers have in BiGG, VMH, KEGG or MetaCyc, so a group may be only a fragment of its pathway.

- L-ascorbate + 2 iron(3+) → dehydroascorbide(1-) + 2 iron(2+) + 2 proton in the extracellular space. Fe(III) reduction (ascorbate), encoded by HGNC:20797.
- 5-aminolevulinic acid [cytoplasm] ⇌ 5-aminolevulinic acid [mitochondrion]. 5-Aminolevulinate mitochondrial transport, no gene assigned.
- protoporphyrinogen(2-) [cytoplasm] ⇌ protoporphyrinogen(2-) [mitochondrion]. protoporphyrinogen IX mitochondrial transport, no gene assigned.
- 3 dioxygen + 2 protoporphyrinogen(2-) → 6 water + 2 protoporphyrinate in the mitochondrion. protoporphyrinogen oxidase, mitochondrial (EC 1.3.3.4), encoded by HGNC:9280.
- iron(2+) + protoporphyrinate → 2 proton + ferroheme b in the mitochondrion. Ferrochelatase, mitochondrial (EC 4.99.1.1), encoded by HGNC:3647.

Genes: HGNC:3647, HGNC:20797, HGNC:9280